# Nitrogen metabolism - Actinobacillus suis H91-0380
KEGG pathway asi00910
Organism: Actinobacillus suis H91-0380 (Prokaryotes > Bacteria > other Gammaproteobacteria > Actinobacillus)
Genes are placed on KEGG's reference pathway by orthology. The organism may not use every step.
Class: Metabolism > Energy metabolism

Denitrification, nitrate => nitrogen (module M00529, partly present):
1. Nitrate <=> Nitrite. Nitrite + Acceptor + H2O <=> Nitrate + Reduced acceptor (R00798, EC 1.7.99.-). Catalysed by nitrate reductase (cytochrome): ASU2_10280; nitrate reductase (cytochrome), electron transfer subunit: ASU2_10295.
- Alternative to step 1: Nitrate => Nitrite. 2 Ferrocytochrome + Nitrate <=> 2 Ferricytochrome + Nitrite + H2O (R03071, EC 1.9.6.1). Catalysed by nitrate reductase (cytochrome): ASU2_10280.
2. Nitrite => Nitric oxide. Nitric oxide + H2O + Ferricytochrome c <=> Nitrite + Ferrocytochrome c + H+ (R00783, EC 1.7.2.1). Catalysed by nitrite reductase (NO-forming): ASU2_07220. Alternatively: Nitric oxide + H2O + Oxidized azurin <=> Nitrite + Reduced azurin + H+ (R00785, EC 1.7.2.1). Catalysed by nitrite reductase (NO-forming): ASU2_07220.
3. Nitric oxide => Nitrous oxide. Reaction R00294. No gene is listed for this step.
4. Nitrous oxide => Nitrogen. Reaction R02804. No gene is listed for this step.

Further reactions:
- Nitrite => Ammonia. Ammonia + 2 H2O + 6 Ferricytochrome c <=> Nitrite + 6 Ferrocytochrome c + 6 H+ (R05712, EC 1.7.2.2). Catalysed by nitrite reductase (cytochrome c-552): nrfA (ASU2_06665).
- Carbamoyl phosphate => Carbamate. ATP + Carbamate <=> ADP + Carbamoyl phosphate (R01395, EC 2.7.2.2). Catalysed by carbamate kinase: ASU2_07175.
- Ammonia => L-Glutamine. ATP + L-Glutamate + Ammonia <=> ADP + Orthophosphate + L-Glutamine (R00253, EC 6.3.1.2). Catalysed by glutamine synthetase: ASU2_07480.
- L-Glutamate <=> Ammonia. L-Glutamate + NADP+ + H2O <=> 2-Oxoglutarate + Ammonia + NADPH + H+ (R00248, EC 1.4.1.4). Catalysed by glutamate dehydrogenase (NADP+): ASU2_02515.
- CO2 => HCO3-. HCO3- + H+ <=> CO2 + H2O (R10092, EC 4.2.1.1). Catalysed by carbonic anhydrase: ASU2_03450; carbonic anhydrase: ASU2_08145.
- Hydroxylamine => Ammonia. Ammonia + NAD+ + H2O <=> Hydroxylamine + NADH + H+ (R00143, EC 1.7.99.1). Catalysed by hydroxylamine reductase: ASU2_09900.
